Pathway: Carbon fixation pathways in prokaryotes - Mycobacterium canettii CIPT 140070010
KEGG pathway mcx00720
Organism: Mycobacterium canettii CIPT 140070010 (Prokaryotes > Bacteria > Actinomycetota > Mycobacterium)
The steps and any description are KEGG's general ones. This genome's genes are matched to them by orthology.
Class: Metabolism > Energy metabolism

## Phosphate acetyltransferase-acetate kinase pathway, acetyl-CoA => acetate (module M00579, complete in this genome)
1) Acetyl-CoA <=> Acetyl phosphate. Acetyl-CoA + Orthophosphate <=> CoA + Acetyl phosphate (R00230, EC 2.3.1.8). Catalysed by phosphate acetyltransferase: pta (BN42_20129).
2) Acetyl phosphate <=> Acetate. ATP + Acetate <=> ADP + Acetyl phosphate (R00315, EC 2.7.2.1). Catalysed by acetate kinase: ackA (BN42_20130).

## Reductive citrate cycle (Arnon-Buchanan cycle) (module M00173, partly present)
1) Acetyl-CoA => Pyruvate. 2 Reduced ferredoxin + Acetyl-CoA + CO2 + 2 H+ <=> 2 Oxidized ferredoxin + Pyruvate + CoA (R01196, EC 1.2.7.11). Catalysed by 2-oxoglutarate/2-oxoacid ferredoxin oxidoreductase subunit alpha: BN42_40402; 2-oxoglutarate/2-oxoacid ferredoxin oxidoreductase subunit beta: BN42_40401.
2) Pyruvate => Phosphoenolpyruvate. ATP + Pyruvate + Orthophosphate <=> AMP + Phosphoenolpyruvate + Diphosphate (R00206, EC 2.7.9.1). Catalysed by pyruvate, orthophosphate dikinase: ppdK (BN42_20980).
3) Phosphoenolpyruvate => Oxaloacetate. Reaction R00345. No gene is listed for this step.
Alternative to steps 2-3: Pyruvate => Oxaloacetate. ATP + Pyruvate + HCO3- <=> ADP + Orthophosphate + Oxaloacetate (R00344, EC 6.4.1.1). Catalysed by pyruvate carboxylase: pca (BN42_40968).
4) Oxaloacetate => (S)-Malate. (S)-Malate + NAD+ <=> Oxaloacetate + NADH + H+ (R00342, EC 1.1.1.37). Catalysed by malate dehydrogenase: mdh (BN42_21113).
5) (S)-Malate <=> Fumarate. (S)-Malate <=> Fumarate + H2O (R01082, EC 4.2.1.2). Catalysed by fumarate hydratase, class II: fum (BN42_20945).
6) Fumarate <=> Succinate. Quinone + Succinate <=> Hydroquinone + Fumarate (R02164, EC 1.3.5.1). Catalysed by succinate dehydrogenase flavoprotein subunit: BN42_10292, sdhA (BN42_41379); succinate dehydrogenase iron-sulfur subunit: BN42_10291, sdhB (BN42_41380); succinate dehydrogenase cytochrome b subunit: sdhC (BN42_41377); succinate dehydrogenase membrane anchor subunit: sdhD (BN42_41378); succinate dehydrogenase flavoprotein subunit: frdA (BN42_21484); succinate dehydrogenase iron-sulfur subunit: frdB (BN42_21485); succinate dehydrogenase subunit C: frdC (BN42_21486); succinate dehydrogenase subunit D: frdD (BN42_21487).
7) Succinate => Succinyl-CoA. ATP + Succinate + CoA <=> ADP + Orthophosphate + Succinyl-CoA (R00405, EC 6.2.1.5). Catalysed by succinyl-CoA synthetase alpha subunit: sucD (BN42_20764); succinyl-CoA synthetase beta subunit: sucC (BN42_20763).
8) Succinyl-CoA => 2-Oxoglutarate. 2 Reduced ferredoxin + Succinyl-CoA + CO2 + 2 H+ <=> 2 Oxidized ferredoxin + 2-Oxoglutarate + CoA (R01197, EC 1.2.7.11, 1.2.7.3). Catalysed by 2-oxoglutarate/2-oxoacid ferredoxin oxidoreductase subunit alpha: BN42_40402; 2-oxoglutarate/2-oxoacid ferredoxin oxidoreductase subunit beta: BN42_40401.
9) 2-Oxoglutarate => Isocitrate. Isocitrate + NADP+ <=> 2-Oxoglutarate + CO2 + NADPH + H+ (R00267, EC 1.1.1.42). Catalysed by isocitrate dehydrogenase: icd (BN42_10099), icd (BN42_41402).
10) Isocitrate => cis-Aconitate. Isocitrate <=> cis-Aconitate + H2O (R01900, EC 4.2.1.3). Catalysed by aconitate hydratase: acnA (BN42_21399).
11) cis-Aconitate => Citrate. Citrate <=> cis-Aconitate + H2O (R01325, EC 4.2.1.3). Catalysed by aconitate hydratase: acnA.
12) Citrate => (3S)-Citryl-CoA. Reaction R01322. No gene is listed for this step.
13) (3S)-Citryl-CoA => Oxaloacetate + Acetyl-CoA. Reaction R00354. No gene is listed for this step.

## Further reactions
Acetyl-CoA => Malonyl-CoA. ATP + Acetyl-CoA + HCO3- <=> ADP + Orthophosphate + Malonyl-CoA (R00742, EC 6.4.1.2). Catalysed by acetyl-CoA carboxylase biotin carboxyl carrier protein: TB7 (BN42_41266).
(S)-Methylmalonyl-CoA => (R)-Methylmalonyl-CoA. (R)-Methylmalonyl-CoA <=> (S)-Methylmalonyl-CoA (R02765, EC 5.1.99.1). Catalysed by methylmalonyl-CoA/ethylmalonyl-CoA epimerase: BN42_21227.
(R)-Methylmalonyl-CoA <=> Succinyl-CoA (R00833, EC 5.4.99.2). Catalysed by methylmalonyl-CoA mutase: mutA (BN42_21418), mutB (BN42_21419).
Acetoacetyl-CoA => Acetyl-CoA. 2 Acetyl-CoA <=> CoA + Acetoacetyl-CoA (R00238, EC 2.3.1.16, 2.3.1.9). Catalysed by acetyl-CoA C-acetyltransferase: fadA (BN42_10287), fadA (BN42_20639), ltp (BN42_90014), BN42_30132, fadA (BN42_21228), BN42_20703, fadA (BN42_20922), fadA (BN42_90041), fadA (BN42_90051).
10-Formyltetrahydrofolate => 5,10-Methenyltetrahydrofolate. 5,10-Methenyltetrahydrofolate + H2O <=> 10-Formyltetrahydrofolate + H+ (R01655, EC 3.5.4.9). Catalysed by methylenetetrahydrofolate dehydrogenase (NADP+) / methenyltetrahydrofolate cyclohydrolase: folD (BN42_50014).
5,10-Methenyltetrahydrofolate => 5,10-Methylenetetrahydrofolate. 5,10-Methylenetetrahydrofolate + NADP+ <=> 5,10-Methenyltetrahydrofolate + NADPH (R01220, EC 1.5.1.5). Catalysed by methylenetetrahydrofolate dehydrogenase (NADP+) / methenyltetrahydrofolate cyclohydrolase: folD.
Acetate => Acetyl-CoA. ATP + Acetate + CoA <=> AMP + Diphosphate + Acetyl-CoA (R00235, EC 6.2.1.1). Catalysed by acetyl-CoA synthetase: acs (BN42_90179).

## Modules complete in this genome
Phosphate acetyltransferase-acetate kinase pathway, acetyl-CoA => acetate (M00579)
